Aflatoxin biosynthesis in Hydrogenobaculum sp. (strain Y04AAS1)
Subsystem of Path2Models BMID000000140600, a genome-scale metabolic model of Hydrogenobaculum sp. (strain Y04AAS1). It holds 1 reaction and 4 genes.
The model assigns no subsystems; reactions are grouped by the KEGG pathway of their KEGG reaction, so a group may be only a fragment of its pathway. Arrows are two-way because the pipeline did not curate directions.

reaction | equation | compartment | EC | gene rule | PMID
Acetyl-CoA:carbon-dioxide ligase (ADP-forming) | H(+) + malonyl-CoA(5-) + ADP + phosphate <=> acetyl-CoA(4-) + ATP + bicarbonate | intracellular | 6.4.1.2 | HY04AAS1_0355 or HY04AAS1_0829 or HY04AAS1_1026 or HY04AAS1_1377 | -